Lipopolysaccharide Biosynthesis (SMP0415307)

Organism: Tannerella forsythia
Category: Metabolite Pathway / Metabolic
Propagated by homology from SMP0000851

Description:
E. coli lipid A is synthesized on the cytoplasmic surface of the inner membrane. Starting with either the fructose 6-phosphate produced by glycolysis and pyruvate dehydrogenase or obtained from the interaction with D-fructose interacting with a mannose PTS permease. Fructose 6-phosphate interacts with L-glutamine through a D-fructose-6-phosphate aminotransferase resulting into a L-glutamic acid and a glucosamine 6-phosphate. The latter compound is isomerized through a phosphoglucosamine mutase resulting a glucosamine 1-phosphate. This compound is acetylated, interacting with acetyl-CoA through a bifunctional protein glmU resulting in a Coenzyme A, hydrogen ion and N-acetyl-glucosamine 1-phosphate. The latter interacts with UTP and hydrogen ion through the bifunctional protein glmU resulting in a pyrophosphate and a UDP-N-acetylglucosamine. UDP-N-acetylglucosamine iinteracts with (3R)-3-hydroxymyristoyl-[acp] through an UDP-N-acetylglucosamine acyltransferase resulting in a holo-[acp] and a UDP-3-O[(3R)-3-hydroxymyristoyl]-N-acetyl-alpha-D-glucosamine. The latter continues and reacts with water through UDP-3-O-acyl-N-acetylglucosamine deacetylase resulting in an acetic acid and UDP-3-O-(3-hydroxymyristoyl)-α-D-glucosamine. The latter compound interacts with (3R)-3-hydroxymyristoyl-[acp] through UDP-3-O-(R-3-hydroxymyristoyl)-glucosamine N-acyltransferase releasing a hydrogen ion, a holo-acp and UDP-2-N,3-O-bis[(3R)-3-hydroxytetradecanoyl]-α-D-glucosamine. The latter compound is hydrolase by interacting with water and a UDP-2,3-diacylglucosamine hydrolase resulting in UMP, hydrogen ion and 2,3-bis[(3R)-3-hydroxymyristoyl]-α-D-glucosaminyl 1-phosphate. The latter interacts with a UDP-2-N,3-O-bis[(3R)-3-hydroxytetradecanoyl]-α-D-glucosamine through a lipid A disaccharide synthase resulting in a release of UDP, hydrogen ion and a lipid A disaccharide. The lipid A disaccharide is phosphorylated by an ATP mediated tetraacyldisaccharide 4'-kinase resulting in the release of hydrogen ion and lipid IVA. A D-ribulose 5-phosphate is isomerized with D-arabinose 5-phosphate isomerase 2 resulting in a D-arabinose 5-phosphate. D-arabinose 5-phosphate interacts with water and phosphoenolpyruvic acid through a 3-deoxy-D-manno-octulosonate 8-phosphate synthase resulting in the release of phosphate and 3-deoxy-D-manno-octulosonate 8-phosphate. This compound interacts with water through a 3-deoxy-D-manno-octulosonate 8-phosphate phosphatase thus releasing a phosphate and a 3-deoxy-D-manno-octulosonate. The latter compound interacts with CTP through a 3-deoxy-D-manno-octulosonate cytidylyltransferase resulting in a pyrophosphate and CMP-3-deoxy-α-D-manno-octulosonate. CMP-3-deoxy-α-D-manno-octulosonate and lipid IVA interact with each other through a KDO transferase resulting in CMP, hydrogen ion and alpha-Kdo-(2-->6)-lipid IVA. The latter compound reacts with CMP-3-deoxy-α-D-manno-octulosonate through a KDO transferase resulting in a CMP, hydrogen ion, and a a-Kdo-(2->4)-a-Kdo-(2->6)-lipid IVA. The latter compound can either react with a palmitoleoyl-acp through a palmitoleoyl acyltransferase resulting in the release of a holo-acyl carriere protein and a Kdo2-palmitoleoyl-lipid IVa which in turn reacts with a myristoyl-acp through a myristoyl-acp dependent acyltransferase resulting in a release of a holo-acp and a Kdo2-lipid A, cold adapted, or it can interact with a dodecanoyl-[acp] lauroyl acyltransferase resulting in a holo-[acp] and a (KDO)2-(lauroyl)-lipid IVA. The latter compound reacts with a myristoyl-[acp] through a myristoyl-acyl carrier protein (ACP)-dependent acyltransferase resulting in a holo-[acp], (KDO)2-lipid A. The latter compound reacts with ADP-L-glycero-beta-D-manno-heptose through ADP-heptose:LPS heptosyltransferase I resulting hydrogen ion, ADP, heptosyl-KDO2-lipid A. The latter compound interacts with ADP-L-glycero-beta-D-manno-heptose through ADP-heptose:LPS heptosyltransferase II resulting in ADP, hydrogen ion and (heptosyl)2-Kdo2-lipid A. The latter compound UDP-glucose interacts with (heptosyl)2-Kdo2-lipid A resulting in UDP, hydrogen ion and glucosyl-(heptosyl)2-Kdo2-lipid A. Glucosyl-(heptosyl)2-Kdo2-lipid A (Escherichia coli) is phosphorylated through an ATP-mediated lipopolysaccharide core heptose (I) kinase resulting in ADP, hydrogen ion and glucosyl-(heptosyl)2-Kdo2-lipid A-phosphate. The latter compound interacts with ADP-L-glycero-beta-D-manno-heptose through a lipopolysaccharide core heptosyl transferase III resulting in ADP, hydrogen ion, and glucosyl-(heptosyl)3-Kdo2-lipid A-phosphate. The latter compound is phosphorylated through an ATP-driven lipopolysaccharide core heptose (II) kinase resulting in ADP, hydrogen ion and glucosyl-(heptosyl)3-Kdo2-lipid A-bisphosphate. The latter compound interacts with UDP-alpha-D-galactose through a UDP-D-galactose:(glucosyl)lipopolysaccharide-1,6-D-galactosyltransferase resulting in a UDP, a hydrogen ion and a galactosyl-glucosyl-(heptosyl)3-Kdo2-lipid A-bisphosphate. The latter compound interacts with UDP-glucose through a (glucosyl)LPS α-1,3-glucosyltransferase resulting in a hydrogen ion, a UDP and galactosyl-(glucosyl)2-(heptosyl)3-Kdo2-lipid A-bisphosphate. This compound then interacts with UDP-glucose through a UDP-glucose:(glucosyl)LPS α-1,2-glucosyltransferase resulting in UDP, a hydrogen ion and galactosyl-(glucosyl)3-(heptosyl)3-Kdo2-lipid A-bisphosphate. This compound then interacts with ADP-L-glycero-beta-D-manno-heptose through a lipopolysaccharide core biosynthesis; heptosyl transferase IV; probably hexose transferase resulting in a Lipid A-core. A lipid A-core is then exported into the periplasmic space by a lipopolysaccharide ABC transporter. The lipid A-core is then flipped to the outer surface of the inner membrane by the ATP-binding cassette (ABC) transporter, MsbA. An additional integral membrane protein, YhjD, has recently been implicated in LPS export across the IM. The smallest LPS derivative that supports viability in E. coli is lipid IVA. However, it requires mutations in either MsbA or YhjD, to suppress the normally lethal consequence of an incomplete lipid A . Recent studies with deletion mutants implicate the periplasmic protein LptA, the cytosolic protein LptB, and the IM proteins LptC, LptF, and LptG in the subsequent transport of nascent LPS to the outer membrane (OM), where the LptD/LptE complex flips LPS to the outer surface.